Phosphatidylinositol phosphate metabolism in Homo sapiens
Subsystem of blankName (saracardoso/Metabolic_Models), a genome-scale metabolic model of Homo sapiens. It holds 8 reactions and 9 genes.

reaction | equation | compartment | EC | gene rule | PMID
MAR02782: Phosphatidylinositol-3,4-Bisphosphate 4-Phosphatase | H2O + phosphatidylinositol-4,5-bisphosphate => 1-phosphatidyl-1D-myo-inositol-5-phosphate + Pi | nucleus | 3.1.3.66 | - | 11756679, 7556092, 7567999, 9295334, 9356448 Closed in the default model.
MAR02784: Phosphatidylinositol-3,4,5-Trisphosphate 3-Phosphatase | 1-phosphatidyl-1D-myo-inositol-5-phosphate + H2O => PI pool + Pi | nucleus | 3.1.3.67 | - | 7556092, 9367831 Closed in the default model.
MAR03779: Phospholipase D | H2O + PI pool => H+ + inositol + phosphatidate-LD-PI pool | cytosol | 3.1.4.4 | PLD2 | 3135804
MAR03786: Phospholipase D | H2O + PI pool => H+ + inositol + phosphatidate-LD-PI pool | endoplasmic reticulum | 3.1.4.4 | PLD1 | 3135804 Closed in the default model.
MAR02781: Phosphatidylinositol-3,4-Bisphosphate 4-Phosphatase | H2O + phosphatidylinositol-4,5-bisphosphate => Pi + 1-phosphatidyl-1D-myo-inositol-5-phosphate | mitochondria | 3.1.3.66 | OXSM | 11756679, 7556092, 7567999, 9295334, 9356448 Closed in the default model.
MAR03303: 1-Phosphatidylinositol 4-Kinase | ATP + 1-phosphatidyl-1D-myo-inositol-5-phosphate => ADP + H+ + phosphatidylinositol-4,5-bisphosphate | mitochondria | 2.7.1.67 | PI4KB or PI4KA | 10358929, 11493657, 7961848, 9211928 Closed in the default model.
MAR03004: 1-Phosphatidylinositol-4-Phosphate 5-Kinase | ATP + phosphatidylinositol-3,5-bisphosphate => ADP + H+ + phosphatidylinositol-3,4,5-trisphosphate | endoplasmic reticulum | 2.7.1.68 | PIP4K2A or PIP4K2C or PIP4K2B | 10231032, 10358929, 11493657, 9211928 Closed in the default model.
MAR03776: Phosphatidylinositol-3,4,5-Trisphosphate 3-Phosphatase | H2O + phosphatidylinositol-3,4,5-trisphosphate => phosphatidylinositol-3,5-bisphosphate + Pi | endoplasmic reticulum | 3.1.3.67 | TPTE2 | 7556092 Closed in the default model.

Genes: OXSM, PIP4K2A, PIP4K2C, PIP4K2B, PI4KB, PI4KA, TPTE2, PLD2, PLD1